Glyoxylate and dicarboxylate metabolism in Synechocystis sp. PCC 6803
Subsystem of iSynCJ816-mmc12 (knicos/GEM-VIS), a genome-scale metabolic model of Synechocystis sp. PCC 6803. It holds 20 reactions and 22 genes.

- (4R)-4-Hydroxy-2-oxoglutarate <=> Glyoxylate + Pyruvate in the cytosol. 2-dehydro-3-deoxy-phosphogluconate aldolase (EC 4.1.2.14), encoded by sll0107.
- Glyoxylate + L-Serine <=> Glycine + Hydroxypyruvate in the cytosol. serine-glyoxilate aminotransferase (EC 2.6.1.45), encoded by sll1559.
- Glycine + H2O + Oxygen => Glyoxylate + H+ + Hydrogen peroxide + Ammonia in the cytosol. glycine oxidase (EC 1.4.3.19), encoded by slr0633.
- 2 Glyoxylate + H+ => 2-Hydroxy-3-oxopropanoate + CO2 in the cytosol. glyoxylate carboligase (EC 4.1.1.47), encoded by sll1981.
- 2-Hydroxy-3-oxopropanoate + H+ + NADPH => D-Glycerate + NADP+ in the cytosol. tartronate semialdehyde reductase (EC 1.1.1.60), encoded by slr0229.
- ATP + D-Glycerate => 2-Phospho-D-glycerate + ADP + H+ in the cytosol. glycerate kinase (2PG production) (EC 2.7.1.165), encoded by slr1840.
- 2-Hydroxy-3-oxopropanoate + H+ + NADH <=> D-Glycerate + NAD+ in the cytosol. tartronate semialdehyde reductase (EC 1.1.1.60), encoded by slr0229.
- Glyoxylate + H2O + Oxygen <=> H+ + Hydrogen peroxide + Oxalate in the cytosol. glyoxylate dehydrogenase (EC 1.2.3.5), encoded by sll1556.
- H+ + Oxalate => CO2 + Formate in the cytosol. oxalate decarboxylase (EC 4.1.1.2), encoded by sll1358.
- Formate [cytosol] + 2 Ferricytochrome c6 [periplasm] => CO2 [cytosol] + H+ [cytosol] + 2 Ferrocytochrome c6 [periplasm]. Formate Dehydrogenase (ferrocytochrome c6) (periplasm) (EC 1.2.2.1), encoded by sll1359.
- L-Alanine + Glyoxylate <=> Glycine + Pyruvate in the cytosol. serine-glyoxilate aminotransferase(2) (EC 2.6.1.45), encoded by sll1559.
- 2 H+ + Pyruvate + Thiamin diphosphate => 2-(alpha-Hydroxyethyl)thiamine diphosphate + CO2 in the cytosol. pyruvate acetaldehydetransferase (decarboxylating) (EC 2.2.1.6), encoded by sll0065 and sll1981 and slr2088.
- H+ + Hydroxypyruvate + NADPH => D-Glycerate + NADP+ in the cytosol. hydroxypyruvate reductase (NADPH) (EC 1.1.1.195), encoded by sll1908.
- H+ + Hydroxypyruvate + NADH => D-Glycerate + NAD+ in the cytosol. hydroxypyruvate reductase (NADH) (EC 1.1.1.81), encoded by sll1908 or slr1556.
- 5,10-Methylenetetrahydrofolate + NADP+ => 5,10-Methenyltetrahydrofolate + NADPH in the cytosol. methylenetetrahydrofolate dehydrogenase (NADP) (EC 1.5.1.5), encoded by sll0753.
- H2O + 5,10-Methenyltetrahydrofolate <=> 10-Formyltetrahydrofolate + H+ in the cytosol. methenyltetrahydrofolate cyclohydrolase (EC 3.5.4.9), encoded by sll0753.
- 10-Formyltetrahydrofolate + H2O => Formate + H+ + Tetrahydrofolate in the cytosol. formyltetrahydrofolate deformylase (EC 3.5.1.10), encoded by sll0070.
- 2-Phosphoglycolate + H2O => Glycolate + Orthophosphate in the cytosol. Phosphoglycolate phosphatase (EC 3.1.3.18), encoded by sll1349 or slr0458 or slr1762.
- Glycolate + NAD+ => Glyoxylate + H+ + NADH in the cytosol. Glycolate dehydrogenase (nadh) (EC 1.1.99.14), encoded by (sll0404 or slr0806) and sll1189 and sll1831.
- Glycolate + Oxygen => Glyoxylate + Hydrogen peroxide in the cytosol. Glycolate oxidase (EC 1.1.3.15), encoded by (sll0404 or slr0806) and sll1189 and sll1831.